De Novo Triacylglycerol Biosynthesis TG(20:1(11Z)/20:5(5Z,8Z,11Z,14Z,17Z)/20:2(11Z,14Z)) (PW161807)

Organism: Bos taurus
Category: Metabolic
Propagated by homology from PW035390

Summary
A triglyceride (TG, triacylglycerol, TAG, or triacylglyceride) is an ester derived from glycerol and three fatty acids. Triglycerides are the main constituents of body fat in humans and other animals, as well as vegetable fat. They are also present in the blood to enable the bidirectional transference of adipose fat and blood glucose from the liver, and are a major component of human skin oils. (Wikipedia) De novo biosynthesis of triglycerides is also known as the phosphatidic acid pathway, and it is mainly associated with the liver and adipose tissue. All membrane-localized enzymes are coloured dark green in the image. First, dihydroxyacetone phosphate (or glycerone phosphate) from glycolysis is used by the cytosolic enzyme glycerol-3-phosphate dehydrogenase [NAD(+)] to synthesize sn-glycerol 3-phosphate. Second, the mitochondrial outer membrane enzyme glycerol-3-phosphate acyltransferase esterifies an acyl-group to the sn-1 position of sn-glycerol 3-phosphate to form 1-acyl-sn-glycerol 3-phosphate (lysophosphatidic acid or LPA). The next three steps are localized to the endoplasmic reticulum membrane. The enzyme 1-acyl-sn-glycerol-3-phosphate acyltransferase converts LPA into phosphatidic acid (1,2-diacyl-sn-glycerol 3-phosphate) by esterifying an acyl-group to the sn-2 position of the glycerol backbone. Next, magnesium-dependent phosphatidate phosphatase catalyzes the conversion of phosphatidic acid into diacylglycerol. Last, the enzyme diacylglycerol O-acyltransferase synthesizes triacylglycerol from diacylglycerol and a fatty acyl-CoA.

Reactions among these elements
1. Dihydroxyacetone phosphate + NADH => Glycerol 3-phosphate + NAD; enzyme: Glycerol-3-phosphate dehydrogenase [NAD(+)], cytoplasmic (GPD1)
2. Gondoyl-CoA + Glycerol 3-phosphate => Coenzyme A + LysoPA(20:1(11Z)/0:0); enzyme: Glycerol-3-phosphate acyltransferase (GNPAT)
3. LysoPA(20:1(11Z)/0:0) + Eicosapentaenoyl-CoA => Coenzyme A + PA(20:1(11Z)/20:5(5Z,8Z,11Z,14Z,17Z)); enzyme: 1-Acyl-sn-glycerol-3-phosphate acyltransferase (AGPAT1)
4. PA(20:1(11Z)/20:5(5Z,8Z,11Z,14Z,17Z)) + Water => DG(20:1(11Z)/20:5(5Z,8Z,11Z,14Z,17Z)/0:0) + Phosphate; enzyme: Phosphatidate phosphatase
5. DG(20:1(11Z)/20:5(5Z,8Z,11Z,14Z,17Z)/0:0) + Eicosadienoyl-CoA => TG(20:1(11Z)/20:5(5Z,8Z,11Z,14Z,17Z)/20:2(11Z,14Z)) + Coenzyme A; enzyme: Diacylglycerol O-acyltransferase

Proteins
Glycerol-3-phosphate dehydrogenase [NAD(+)], cytoplasmic (GPD1, Q5EA88)

Metabolites
Coenzyme A; DG(20:1(11Z)/20:5(5Z,8Z,11Z,14Z,17Z)/0:0); Dihydroxyacetone phosphate; Eicosadienoyl-CoA; Eicosapentaenoyl-CoA; Glycerol 3-phosphate; Gondoyl-CoA; Hydrogen Ion; LysoPA(20:1(11Z)/0:0); NAD; NADH; PA(20:1(11Z)/20:5(5Z,8Z,11Z,14Z,17Z)); Phosphate; TG(20:1(11Z)/20:5(5Z,8Z,11Z,14Z,17Z)/20:2(11Z,14Z)); Water